Pathway: Novobiocin biosynthesis - Burkholderia thailandensis MSMB121
KEGG pathway btd00401
Organism: Burkholderia thailandensis MSMB121 (Prokaryotes > Bacteria > Betaproteobacteria > Burkholderia)
Derived from the reference map by orthology, which does not show that the pathway is active here.
Class: Metabolism > Biosynthesis of other secondary metabolites

[Reactions]
- L-Tyrosine <=> 3-(4-Hydroxyphenyl)pyruvate. L-Tyrosine + 2-Oxoglutarate <=> 3-(4-Hydroxyphenyl)pyruvate + L-Glutamate (R00734, EC 2.6.1.57, 2.6.1.9). Catalysed by histidinol-phosphate aminotransferase: hisC (BTI_3230), hisC (BTI_432); aromatic-amino-acid transaminase: BTI_4367, tyrB (BTI_5618).
